L-histidine biosynthesis in an organism or community that the file does not name
Subsystem of NM10 (wtscott31/megasphaera-mjr8396c-gem), a genome-scale metabolic model of an organism or community that the file does not name. It holds 11 reactions and 8 genes.

1. 1-(5-phospho-D-ribosyl)-ATP:diphosphate phospho-alpha-D-ribosyl-transferase, EC 2.4.2.17
   ATP + PRPP → H+ + PPi + Phosphoribosyl-ATP  (cytosol)
   Genes: APHY01000009_1_22
   KEGG R01071; MetaNetX MNXR96132

2. Phosphoribosyl-ATP pyrophosphohydrolase, EC 3.6.1.31
   H2O + Phosphoribosyl-ATP → 2 H+ + PPi + Phosphoribosyl-AMP  (cytosol)
   Genes: APHY01000009_1_29
   KEGG R04035; MetaNetX MNXR103155

3. 1-(5-phospho-D-ribosyl)-AMP 1,6-hydrolase, EC 3.5.4.19
   H2O + Phosphoribosyl-AMP ⇌ phosphoribosylformiminoaicar-phosphate  (cytosol)
   Genes: APHY01000009_1_29
   KEGG R04037; MetaNetX MNXR103154

4. N-(5'-Phospho-D-ribosylformimino)-5-amino-1- (5''-phospho-D-ribosyl)-4-imidazolecarboxamide ketol-isomerase, EC 5.3.1.16
   H+ + phosphoribosylformiminoaicar-phosphate ⇌ phosphoribulosylformimino-AICAR-phosphate  (cytosol)
   Genes: APHY01000009_1_27
   KEGG R04640; MetaNetX MNXR103169

5. Imidazole-glycerol-3-phosphate synthase, EC 4.3.2.10
   2 H+ + L-Glutamate + D-erythro-imidazol-glycerol-phosphate + AICAR ⇌ L-Glutamine + phosphoribulosylformimino-AICAR-phosphate  (cytosol)
   Genes: APHY01000009_1_28
   KEGG R04558; MetaNetX MNXR100811

6. L-Histidinol-phosphate phosphohydrolase, EC 3.1.3.15
   H2O + L-histidinol-phosphate → Phosphate + L-Histidinol  (cytosol)
   Genes: APHY01000021_1_9
   KEGG R03013; MetaNetX MNXR100642

7. L-Histidinol:NAD+ oxidoreductase, EC 1.1.1.23
   H2O + 2 NAD + L-Histidinol → 3 H+ + 2 NADH + L-Histidine  (cytosol)
   Genes: APHY01000009_1_23
   KEGG R01158; MetaNetX MNXR100587

8. L-Histidinol:NAD+ oxidoreductase, EC 1.1.1.23
   NAD + L-Histidinol ⇌ H+ + NADH + L-Histidinal  (cytosol)
   Genes: APHY01000009_1_23
   KEGG R03012; MetaNetX MNXR107887

9. L-Histidinal:NAD+ oxidoreductase, EC 1.1.1.23
   H2O + NAD + L-Histidinal → 2 H+ + NADH + L-Histidine  (cytosol)
   Genes: APHY01000009_1_23
   KEGG R01163; MetaNetX MNXR106847

10. 5-Amino-2-oxopentanoate:2-oxoglutarate aminotransferase, EC 2.6.1.9
   2-Oxoglutarate + L-histidinol-phosphate ⇌ L-Glutamate + imidazole acetol-phosphate  (cytosol)
   Genes: APHY01000009_1_24
   KEGG R03243; MetaNetX MNXR95852

11. D-erythro-1-(Imidazol-4-yl)glycerol 3-phosphate hydro-lyase, EC 4.2.1.19
   D-erythro-imidazol-glycerol-phosphate → H2O + imidazole acetol-phosphate  (cytosol)
   Genes: APHY01000009_1_25
   KEGG R03457; MetaNetX MNXR100813